One subsystem of P2_C4 (Mvgnu/glyclact), a genome-scale metabolic model of an organism or community that the file does not name: 43 reactions and 93 genes.
The model file names no subsystems; reactions are grouped by the subsystem or pathway that their identifiers have in BiGG, VMH, KEGG or MetaCyc, so a group may be only a fragment of its pathway.

reaction | equation | compartment | EC | gene rule | PMID
ATP synthase (four protons for one ATP) (periplasm) | ADP [cytosol] + 4 H+ [periplasm] + Phosphate [cytosol] ⇌ ATP [cytosol] + H2O [cytosol] + 3 H+ [cytosol] | several | 3.6.3.14 | (FAMNLECB_03132 and FAMNLECB_03133 and FAMNLECB_03135 and FAMNLECB_03136 and FAMNLECB_03137 and FAMNLECB_03138) or (FAMNLECB_03131 and FAMNLECB_03132 and FAMNLECB_03133 and FAMNLECB_03134 and FAMNLECB_03135 and FAMNLECB_03136 and FAMNLECB_03137 and FAMNLECB_03138) or (FAMNLECB_03130 and FAMNLECB_03131 and FAMNLECB_03132 and FAMNLECB_03133 and FAMNLECB_03134 and FAMNLECB_03135 and FAMNLECB_03136 and FAMNLECB_03137 and FAMNLECB_03138) | -
Calcium transport via ABC system | ATP [cytosol] + Calcium [extracellular space] + H2O [cytosol] → ADP [cytosol] + Calcium [cytosol] + H+ [cytosol] + Phosphate [cytosol] | several | 3.6.3.8 | FAMNLECB_00565 | -
Cytochrome oxidase bd (ubiquinol-8: 2 protons) (periplasm) | 2 H+ [cytosol] + 0.5 O2 [cytosol] + Ubiquinol-8 [cytosol] → H2O [cytosol] + 2 H+ [periplasm] + Ubiquinone-8 [cytosol] | several | - | FAMNLECB_00342 or (FAMNLECB_00341 and FAMNLECB_00342) or (FAMNLECB_01324 and FAMNLECB_01518) or (FAMNLECB_00340 and FAMNLECB_00341 and FAMNLECB_00342) | -
Cytochrome oxidase bo3 (ubiquinol-8: 4 protons) (periplasm) | 4 H+ [cytosol] + 0.5 O2 [cytosol] + Ubiquinol-8 [cytosol] → H2O [cytosol] + 4 H+ [periplasm] + Ubiquinone-8 [cytosol] | several | - | FAMNLECB_00687 or (FAMNLECB_00686 and FAMNLECB_00687 and FAMNLECB_00688 and FAMNLECB_00689) | -
Formate dehydrogenase (quinone-8) (periplasm) | Formate [periplasm] + 2 H+ [cytosol] + Ubiquinone-8 [cytosol] → CO2 [periplasm] + H+ [periplasm] + Ubiquinol-8 [cytosol] | several | - | (FAMNLECB_01466 and FAMNLECB_01467 and FAMNLECB_01468) or (FAMNLECB_01468 and FAMNLECB_04359 and FAMNLECB_04360) or (FAMNLECB_04359 and FAMNLECB_04360 and FAMNLECB_04361) | -
Formate dehydrogenase (quinone-8) (periplasm) | Formate [periplasm] + 2 H+ [cytosol] + Ubiquinone-8 [cytosol] → CO2 [cytosol] + H+ [periplasm] + Ubiquinol-8 [cytosol] | several | 1.2.2.1 | (FAMNLECB_01466 and FAMNLECB_01467 and FAMNLECB_01468) or (FAMNLECB_04359 and FAMNLECB_04360 and FAMNLECB_04361) | -
Glycerol-3-phosphate dehydrogenase (ubiquinone-8) | Glycerol 3-phosphate + Ubiquinone-8 → Dihydroxyacetone phosphate + Ubiquinol-8 | cytosol | - | FAMNLECB_03435 or (FAMNLECB_02930 and FAMNLECB_02931 and FAMNLECB_02932) | -
Glucose dehydrogenase (ubiquinone-8 as acceptor) (periplasm) | D-Glucose [periplasm] + H2O [periplasm] + Ubiquinone-8 [cytosol] → D-Gluconate [periplasm] + H+ [periplasm] + Ubiquinol-8 [cytosol] | several | - | FAMNLECB_00226 or FAMNLECB_01913 | -
Hydrogenase (ubiquinone-8: 2 protons) (periplasm) | Hydrogen [cytosol] + 2 H+ [cytosol] + Ubiquinone-8 [cytosol] → 2 H+ [periplasm] + Ubiquinol-8 [cytosol] | several | - | (FAMNLECB_02365 and FAMNLECB_02366 and FAMNLECB_02367 and FAMNLECB_02368) or (FAMNLECB_02363 and FAMNLECB_02364 and FAMNLECB_02365 and FAMNLECB_02367 and FAMNLECB_02368) or (FAMNLECB_02363 and FAMNLECB_02364 and FAMNLECB_02365 and FAMNLECB_02366 and FAMNLECB_02367 and FAMNLECB_02368) | -
D-lactate dehydrogenase | D-Lactate + Ubiquinone-8 → Pyruvate + Ubiquinol-8 | cytosol | - | FAMNLECB_03015 | -
Pyruvate oxidase | H2O + Pyruvate + Ubiquinone-8 → Acetate + CO2 + Ubiquinol-8 | cytosol | - | FAMNLECB_00168 | -
L-Lactate dehydrogenase (ubiquinone) | L-Lactate + Ubiquinone-8 → Pyruvate + Ubiquinol-8 | cytosol | 1.1.2.3 | FAMNLECB_03287 | -
NADH dehydrogenase (ubiquinone-8 & 3 protons) (periplasm) | 4 H+ [cytosol] + NADH [cytosol] + Ubiquinone-8 [cytosol] → 3 H+ [periplasm] + NAD+ [cytosol] + Ubiquinol-8 [cytosol] | several | 1.6.5.3 | (FAMNLECB_02900 and FAMNLECB_02901 and FAMNLECB_02903 and FAMNLECB_02906 and FAMNLECB_02907) or (FAMNLECB_02899 and FAMNLECB_02900 and FAMNLECB_02901 and FAMNLECB_02902 and FAMNLECB_02903 and FAMNLECB_02906 and FAMNLECB_02907 and FAMNLECB_02908 and FAMNLECB_02909 and FAMNLECB_02910 and FAMNLECB_02911) or (FAMNLECB_02899 and FAMNLECB_02900 and FAMNLECB_02901 and FAMNLECB_02902 and FAMNLECB_02903 and FAMNLECB_02905 and FAMNLECB_02906 and FAMNLECB_02907 and FAMNLECB_02908 and FAMNLECB_02909 and FAMNLECB_02910 and FAMNLECB_02911) or (FAMNLECB_02900 and FAMNLECB_02901 and FAMNLECB_02902 and FAMNLECB_02903 and FAMNLECB_02905 and FAMNLECB_02906 and FAMNLECB_02907 and FAMNLECB_02908 and FAMNLECB_02909 and FAMNLECB_02910 and FAMNLECB_02911 and FAMNLECB_02912) or (FAMNLECB_02899 and FAMNLECB_02900 and FAMNLECB_02901 and FAMNLECB_02902 and FAMNLECB_02903 and FAMNLECB_02905 and FAMNLECB_02906 and FAMNLECB_02907 and FAMNLECB_02908 and FAMNLECB_02909 and FAMNLECB_02910 and FAMNLECB_02911 and FAMNLECB_02912) | -
NADH dehydrogenase (ubiquinone-8 ) | H+ + NADH + Ubiquinone-8 → NAD+ + Ubiquinol-8 | cytosol | - | FAMNLECB_00022 or FAMNLECB_00901 or FAMNLECB_01831 or FAMNLECB_03148 or FAMNLECB_03766 | -
NADPH Quinone Reductase (Ubiquinone-8) | H+ + NADPH + Ubiquinone-8 → NADP+ + Ubiquinol-8 | cytosol | - | FAMNLECB_02101 or FAMNLECB_04287 | -
NAD transhydrogenase | NAD+ + NADPH → NADH + NADP+ | cytosol | 1.6.1.1, 1.6.1.2, 1.6.1.3 | FAMNLECB_04422 or (FAMNLECB_01152 and FAMNLECB_01153) | -
Nitrate reductase (Ubiquinol-8) (periplasm) | 2 H+ [cytosol] + Nitrate [cytosol] + Ubiquinol-8 [cytosol] → H2O [cytosol] + 2 H+ [periplasm] + Nitrite [cytosol] + Ubiquinone-8 [cytosol] | several | - | (FAMNLECB_01477 and FAMNLECB_01478 and FAMNLECB_01479 and FAMNLECB_01480) or (FAMNLECB_02412 and FAMNLECB_02413 and FAMNLECB_02414 and FAMNLECB_02415) | -
Nitrite Reductase (NADH) | 5 H+ + 3 NADH + Nitrite → 2 H2O + 3 NAD+ + Ammonium | cytosol | 1.7.1.15, 1.7.1.4 | FAMNLECB_02421 or (FAMNLECB_03395 and FAMNLECB_03396) | -
Polyphosphate kinase | ATP + Phosphate → ADP + Diphosphate | cytosol | - | FAMNLECB_01465 or FAMNLECB_03671 | -
Polyphosphate kinase | ATP + Diphosphate → ADP + Inorganic triphosphate | cytosol | - | FAMNLECB_01465 or FAMNLECB_03671 | -
Quinol monooxygenase (Ubiquinol-8) | 2 O2 + Ubiquinol-8 → 2 H+ + 2 Superoxide anion + Ubiquinone-8 | cytosol | - | FAMNLECB_02100 | -
Succinate dehydrogenase (irreversible) | Ubiquinone-8 + Succinate → Fumarate + Ubiquinol-8 | cytosol | - | (FAMNLECB_00350 and FAMNLECB_00351) or (FAMNLECB_00350 and FAMNLECB_00351 and FAMNLECB_00352) or (FAMNLECB_00350 and FAMNLECB_00351 and FAMNLECB_00352 and FAMNLECB_00353) | -
NAD(P) transhydrogenase (periplasm) | 2 H+ [periplasm] + NADH [cytosol] + NADP+ [cytosol] → 2 H+ [cytosol] + NAD+ [cytosol] + NADPH [cytosol] | several | 1.6.1.1 | FAMNLECB_01152 and FAMNLECB_01153 | -
Thioredoxin reductase (NADPH) | H+ + NADPH + Oxidized thioredoxin → NADP+ + Reduced thioredoxin | cytosol | 1.6.4.5, 1.8.1.9 | FAMNLECB_00487 or FAMNLECB_00615 or FAMNLECB_03560 or FAMNLECB_04489 or (FAMNLECB_00149 and FAMNLECB_03560) or (FAMNLECB_00149 and FAMNLECB_04489) | -
Cytochrome oxidase bd (menaquinol-8: 2 protons) (periplasm) | 2 H+ [cytosol] + Menaquinol 8 [cytosol] + 0.5 O2 [cytosol] → H2O [cytosol] + 2 H+ [periplasm] + Menaquinone 8 [cytosol] | several | - | FAMNLECB_00342 or FAMNLECB_04132 | -
Formate Dehydrogenase (menaquinone-8) (periplasm) | Formate [periplasm] + 2 H+ [cytosol] + Menaquinone 8 [cytosol] → CO2 [periplasm] + H+ [periplasm] + Menaquinol 8 [cytosol] | several | - | (FAMNLECB_01466 and FAMNLECB_01467 and FAMNLECB_01468) or (FAMNLECB_01468 and FAMNLECB_04359 and FAMNLECB_04360) or (FAMNLECB_04359 and FAMNLECB_04360 and FAMNLECB_04361) | -
Dimethyl sulfoxide reductase (Menaquinol 8) (periplasm) | Dimethyl sulfoxide [periplasm] + Menaquinol 8 [cytosol] → Dimethyl sulfide [periplasm] + H2O [periplasm] + Menaquinone 8 [cytosol] | several | - | (FAMNLECB_00140 and FAMNLECB_00141 and FAMNLECB_00142) or (FAMNLECB_00141 and FAMNLECB_01206 and FAMNLECB_01208) | -
Formate Dehydrogenase (menaquinone-8) (periplasm) | Formate [periplasm] + 2 H+ [cytosol] + Menaquinone 8 [cytosol] → CO2 [cytosol] + H+ [periplasm] + Menaquinol 8 [cytosol] | several | 1.2.2.1 | (FAMNLECB_01466 and FAMNLECB_01467 and FAMNLECB_01468) or (FAMNLECB_04359 and FAMNLECB_04360 and FAMNLECB_04361) | -
Nitrate reductase (Menaquinol-8) | 2 H+ [cytosol] + Menaquinol 8 [cytosol] + Nitrate [cytosol] → H2O [cytosol] + 2 H+ [extracellular space] + Menaquinone 8 [cytosol] + Nitrite [cytosol] | several | - | FAMNLECB_02420 | -
Glycerol-3-phosphate dehydrogenase (menaquinone-8) | Glycerol 3-phosphate + Menaquinone 8 → Dihydroxyacetone phosphate + Menaquinol 8 | cytosol | - | FAMNLECB_02930 and FAMNLECB_02931 and FAMNLECB_02932 | -
Nitrate reductase (Menaquinol-8) (periplasm) | 2 H+ [cytosol] + Menaquinol 8 [cytosol] + Nitrate [cytosol] → H2O [cytosol] + 2 H+ [periplasm] + Menaquinone 8 [cytosol] + Nitrite [cytosol] | several | - | (FAMNLECB_01477 and FAMNLECB_01478 and FAMNLECB_01479 and FAMNLECB_01480) or (FAMNLECB_02412 and FAMNLECB_02413 and FAMNLECB_02414 and FAMNLECB_02415) | -
L-Lactate dehydrogenase (menaquinone) | L-Lactate + Menaquinone 8 → Menaquinol 8 + Pyruvate | cytosol | 1.1.2.3 | FAMNLECB_03287 | -
Quinol monooxygenase (menaquinol 8) | Menaquinol 8 + 2 O2 → 2 H+ + Menaquinone 8 + 2 Superoxide anion | cytosol | - | FAMNLECB_02100 | -
NADH dehydrogenase (menaquinone-8 & 0 protons) | H+ + Menaquinone 8 + NADH → Menaquinol 8 + NAD+ | cytosol | - | FAMNLECB_00022 or FAMNLECB_00901 or FAMNLECB_01831 or FAMNLECB_03148 or FAMNLECB_03766 | -
NADH dehydrogenase (menaquinone-8 & 3 protons) (periplasm) | 4 H+ [cytosol] + Menaquinone 8 [cytosol] + NADH [cytosol] → 3 H+ [periplasm] + Menaquinol 8 [cytosol] + NAD+ [cytosol] | several | 1.6.5.3 | (FAMNLECB_02900 and FAMNLECB_02901 and FAMNLECB_02903 and FAMNLECB_02906 and FAMNLECB_02907) or (FAMNLECB_02899 and FAMNLECB_02900 and FAMNLECB_02901 and FAMNLECB_02902 and FAMNLECB_02903 and FAMNLECB_02906 and FAMNLECB_02907 and FAMNLECB_02908 and FAMNLECB_02909 and FAMNLECB_02910 and FAMNLECB_02911) or (FAMNLECB_02899 and FAMNLECB_02900 and FAMNLECB_02901 and FAMNLECB_02902 and FAMNLECB_02903 and FAMNLECB_02905 and FAMNLECB_02906 and FAMNLECB_02907 and FAMNLECB_02908 and FAMNLECB_02909 and FAMNLECB_02910 and FAMNLECB_02911) or (FAMNLECB_02900 and FAMNLECB_02901 and FAMNLECB_02902 and FAMNLECB_02903 and FAMNLECB_02905 and FAMNLECB_02906 and FAMNLECB_02907 and FAMNLECB_02908 and FAMNLECB_02909 and FAMNLECB_02910 and FAMNLECB_02911 and FAMNLECB_02912) or (FAMNLECB_02899 and FAMNLECB_02900 and FAMNLECB_02901 and FAMNLECB_02902 and FAMNLECB_02903 and FAMNLECB_02905 and FAMNLECB_02906 and FAMNLECB_02907 and FAMNLECB_02908 and FAMNLECB_02909 and FAMNLECB_02910 and FAMNLECB_02911 and FAMNLECB_02912) | -
NADPH Quinone Reductase (Menaquinone-8) | H+ + Menaquinone 8 + NADPH → Menaquinol 8 + NADP+ | cytosol | - | FAMNLECB_02101 | -
Dimethyl sulfoxide reductase (Demethylmenaquinol 8) (periplasm) | 2-Demethylmenaquinol 8 [cytosol] + Dimethyl sulfoxide [periplasm] → 2-Demethylmenaquinone 8 [cytosol] + Dimethyl sulfide [periplasm] + H2O [periplasm] | several | - | FAMNLECB_00140 and FAMNLECB_00141 and FAMNLECB_00142 | -
Glycerol-3-phosphate dehydrogenase (demethylmenaquinone-8) | 2-Demethylmenaquinone 8 + Glycerol 3-phosphate → 2-Demethylmenaquinol 8 + Dihydroxyacetone phosphate | cytosol | 1.1.99.5 | FAMNLECB_02930 and FAMNLECB_02931 and FAMNLECB_02932 | -
Tetrathionate Dehydrogenase Demethylmenaquinol 8 periplasm | 2-Demethylmenaquinol 8 [cytosol] + Tetrathionate [periplasm] → 2-Demethylmenaquinone 8 [cytosol] + 2 H+ [periplasm] + 2 Thiosulfate [periplasm] | several | - | - | -
NADH dehydrogenase (demethylmenaquinone-8 & 3 protons) (periplasm) | 2-Demethylmenaquinone 8 [cytosol] + 4 H+ [cytosol] + NADH [cytosol] → 2-Demethylmenaquinol 8 [cytosol] + 3 H+ [periplasm] + NAD+ [cytosol] | several | 1.6.5.3 | (FAMNLECB_02900 and FAMNLECB_02901 and FAMNLECB_02903 and FAMNLECB_02906 and FAMNLECB_02907) or (FAMNLECB_02899 and FAMNLECB_02900 and FAMNLECB_02901 and FAMNLECB_02902 and FAMNLECB_02903 and FAMNLECB_02906 and FAMNLECB_02907 and FAMNLECB_02908 and FAMNLECB_02909 and FAMNLECB_02910 and FAMNLECB_02911) or (FAMNLECB_02899 and FAMNLECB_02900 and FAMNLECB_02901 and FAMNLECB_02902 and FAMNLECB_02903 and FAMNLECB_02905 and FAMNLECB_02906 and FAMNLECB_02907 and FAMNLECB_02908 and FAMNLECB_02909 and FAMNLECB_02910 and FAMNLECB_02911) or (FAMNLECB_02900 and FAMNLECB_02901 and FAMNLECB_02902 and FAMNLECB_02903 and FAMNLECB_02905 and FAMNLECB_02906 and FAMNLECB_02907 and FAMNLECB_02908 and FAMNLECB_02909 and FAMNLECB_02910 and FAMNLECB_02911 and FAMNLECB_02912) or (FAMNLECB_02899 and FAMNLECB_02900 and FAMNLECB_02901 and FAMNLECB_02902 and FAMNLECB_02903 and FAMNLECB_02905 and FAMNLECB_02906 and FAMNLECB_02907 and FAMNLECB_02908 and FAMNLECB_02909 and FAMNLECB_02910 and FAMNLECB_02911 and FAMNLECB_02912) | -
Trimethylamine N-oxide reductase (demethylmenaquinol 8) (periplasm) | 2-Demethylmenaquinol 8 [cytosol] + H+ [periplasm] + Trimethylamine N-oxide [periplasm] → 2-Demethylmenaquinone 8 [cytosol] + H2O [periplasm] + Trimethylamine [periplasm] | several | - | - | -
NADH dehydrogenase (demethylmenaquinone-8 & 0 protons) | 2-Demethylmenaquinone 8 + H+ + NADH → 2-Demethylmenaquinol 8 + NAD+ | cytosol | - | FAMNLECB_00022 or FAMNLECB_00901 or FAMNLECB_01831 or FAMNLECB_03148 or FAMNLECB_03766 | -
NADPH Quinone Reductase (2-Demethylmenaquinone-8) | 2-Demethylmenaquinone 8 + H+ + NADPH → 2-Demethylmenaquinol 8 + NADP+ | cytosol | - | FAMNLECB_02101 | -

Subsystem: Oxidative Phosphorylation